One subsystem of cmtKEGGModel (sysbiomics/Cordyceps_militaris-GEM), a genome-scale metabolic model of an organism or community that the file does not name: 6 reactions and 16 genes.

1. trans-3-Chloro-2-propene-1-ol:NAD+ oxidoreductase, EC 1.1.1.1
   NAD+ + trans-3-Chloro-2-propene-1-ol <-> NADH + H+ + trans-3-Chloroallyl aldehyde  (system)
   Genes: (CCM_00451) or (CCM_02484) or (CCM_03437) or (CCM_05747) or (CCM_07377) or (CCM_07863) or (CCM_09050)

2. rxn03552, EC 1.2.1.3
   H2O + trans-3-Chloroallyl aldehyde <-> 2 H+ + trans-3-Chloroacrylic acid  (system)
   Genes: (CCM_03300) or (CCM_05126) or (CCM_05384) or (CCM_05450) or (CCM_07151) or (CCM_07713) or (CCM_08195) or (CCM_08475)

3. cis-3-chloro-2-propene-1-ol:NAD+ oxidoreductase, EC 1.1.1.1
   NAD+ + cis-3-Chloro-2-propene-1-ol <-> NADH + H+ + cis-3-Chloroallyl aldehyde  (system)
   Genes: (CCM_00451) or (CCM_02484) or (CCM_03437) or (CCM_05747) or (CCM_07377) or (CCM_07863) or (CCM_09050)

4. rxn06890, EC 1.2.1.3
   H2O + cis-3-Chloroallyl aldehyde <-> 2 H+ + cis-3-Chloroacrylic acid  (system)
   Genes: (CCM_03300) or (CCM_05126) or (CCM_05384) or (CCM_05450) or (CCM_07151) or (CCM_07713) or (CCM_08195) or (CCM_08475)

5. Chloroacetaldehyde:NAD+ oxidoreductase, EC 1.2.1.3
   H2O + NAD+ + Chloroacetaldehyde <-> NADH + H+ + Chloroacetic acid  (system)
   Genes: (CCM_03300) or (CCM_05126) or (CCM_05384) or (CCM_05450) or (CCM_07151) or (CCM_07713) or (CCM_08195) or (CCM_08475)

6. ethylene oxide hydrolase, EC 3.3.2.10
   H2O + Ethylene oxide <-> Ethylene glycol  (system)
   Genes: CCM_01660

Genes: CCM_00451, CCM_02484, CCM_03437, CCM_05747, CCM_07377, CCM_07863, CCM_09050, CCM_03300, CCM_05126, CCM_05384, CCM_05450, CCM_07151, CCM_07713, CCM_08195, CCM_08475, CCM_01660

Subsystem: Chloroalkane and chloroalkene degradation